A KEGG organism pathway
Organism: Legionella pneumophila subsp. pneumophila HL06041035 (serogroup 1) (Prokaryotes > Bacteria > other Gammaproteobacteria > Legionella)
Genes are placed on KEGG's reference pathway by orthology. The organism may not use every step.

## Genes
rplA (LPV_0409): large subunit ribosomal protein L1 [K02863]
rplJ (LPV_0410): large subunit ribosomal protein L10 [K02864]
rplK (LPV_0408): large subunit ribosomal protein L11 [K02867]
rplM (LPV_3056): large subunit ribosomal protein L13 [K02871]
rplN (LPV_0432): large subunit ribosomal protein L14 [K02874]
rplO (LPV_0441): large subunit ribosomal protein L15 [K02876]
rplP (LPV_0429): large subunit ribosomal protein L16 [K02878]
rplQ (LPV_0448): large subunit ribosomal protein L17 [K02879]
rplR (LPV_0438): large subunit ribosomal protein L18 [K02881]
rplS (LPV_0494): large subunit ribosomal protein L19 [K02884]
rplB (LPV_0424): large subunit ribosomal protein L2 [K02886]
rplT (LPV_3061): large subunit ribosomal protein L20 [K02887]
rplU (LPV_2994): large subunit ribosomal protein L21 [K02888]
rplV (LPV_0427): large subunit ribosomal protein L22 [K02890]
rplW (LPV_0423): large subunit ribosomal protein L23 [K02892]
rplX (LPV_0433): large subunit ribosomal protein L24 [K02895]
rplY (LPV_2995): large subunit ribosomal protein L25 [K02897]
rpmA (LPV_2993): large subunit ribosomal protein L27 [K02899]
rpmB (LPV_0581): large subunit ribosomal protein L28 [K02902]
rpmC (LPV_0430): large subunit ribosomal protein L29 [K02904]
rplC (LPV_0419): large subunit ribosomal protein L3 [K02906]
rpmD (LPV_0440): large subunit ribosomal protein L30 [K02907]
rpmE (LPV_0769): large subunit ribosomal protein L31 [K02909]
rpmF (LPV_1507): large subunit ribosomal protein L32 [K02911]
rpmG (LPV_0580): large subunit ribosomal protein L33 [K02913]
rpmH (LPV_0001): large subunit ribosomal protein L34 [K02914]
rpmI (LPV_3062): large subunit ribosomal protein L35 [K02916]
rpmJ (LPV_CDS447576D): large subunit ribosomal protein L36 [K02919]
rplD (LPV_0420): large subunit ribosomal protein L4 [K02926]
rplE (LPV_0434): large subunit ribosomal protein L5 [K02931]
rplF (LPV_0437): large subunit ribosomal protein L6 [K02933]
rplL (LPV_0411): large subunit ribosomal protein L7/L12 [K02935]
rplI (LPV_1726): large subunit ribosomal protein L9 [K02939]
rpsA (LPV_1538): small subunit ribosomal protein S1 [K02945]
rpsJ (LPV_0418): small subunit ribosomal protein S10 [K02946]
rpsK (LPV_0445): small subunit ribosomal protein S11 [K02948]
rpsL (LPV_0414): small subunit ribosomal protein S12 [K02950]
rpsM (LPV_0443): small subunit ribosomal protein S13 [K02952]
rpsN (LPV_0435): small subunit ribosomal protein S14 [K02954]
rpsO (LPV_3120): small subunit ribosomal protein S15 [K02956]
rpsP (LPV_0497): small subunit ribosomal protein S16 [K02959]
rpsQ (LPV_0431): small subunit ribosomal protein S17 [K02961]
rpsR (LPV_1728): small subunit ribosomal protein S18 [K02963]
rpsS (LPV_0426): small subunit ribosomal protein S19 [K02965]
rpsB (LPV_1980): small subunit ribosomal protein S2 [K02967]
rpsT (LPV_2976): small subunit ribosomal protein S20 [K02968]
rpsU (LPV_2632): small subunit ribosomal protein S21 [K02970]
rpsC (LPV_0428): small subunit ribosomal protein S3 [K02982]
rpsD (LPV_0446): small subunit ribosomal protein S4 [K02986]
rpsE (LPV_0439): small subunit ribosomal protein S5 [K02988]
rpsF (LPV_1729): small subunit ribosomal protein S6 [K02990]
rpsG (LPV_0415): small subunit ribosomal protein S7 [K02992]
rpsH (LPV_0436): small subunit ribosomal protein S8 [K02994]
rpsI (LPV_3055): small subunit ribosomal protein S9 [K02996]

The pathway described above: Ribosome - Legionella pneumophila subsp. pneumophila HL06041035 (serogroup 1)
KEGG pathway lph03010
Class: Genetic Information Processing > Translation
